One subsystem of Lactobacillus delbrueckii subsp. lactis DSM 20072 (Tjmoutinho/Lactobacillus), a genome-scale metabolic model of Lactobacillus delbrueckii subsp. lactis DSM 20072: 4 reactions and 3 genes.
The model file names no subsystems; reactions are grouped by the subsystem or pathway that their identifiers have in BiGG, VMH, KEGG or MetaCyc, so a group may be only a fragment of its pathway.

reaction | equation | compartment | EC | gene rule | PMID
rxn04779 | H2O + H+ + Cyromazine <=> NH3 + N-Cyclopropylammeline | cytosol | 3.5.4.- | 888027_._6_._peg_._1473 | -
rxn04780 | H2O + H+ + N-Cyclopropylammeline <=> NH3 + N-Cyclopropylammelide | cytosol | 3.5.4.- | 888027_._6_._peg_._1473 | -
rxn04781 | H2O + H+ + N-Cyclopropylammelide <=> Cyanuric acid + Cyclopropylamine | cytosol | 3.5.4.- | 888027_._6_._peg_._1473 | -
biuret amidohydrolase | H2O + Biuret <=> NH3 + Allophanate | cytosol | 3.5.1.84 | 888027_._6_._peg_._1545 or 888027_._6_._peg_._641 | -

Genes: 888027_._6_._peg_._1473, 888027_._6_._peg_._1545, 888027_._6_._peg_._641

Subsystem: Atrazine degradation